A KEGG organism pathway
Organism: Delftia sp. HK171 (Prokaryotes > Bacteria > Betaproteobacteria > Delftia) (part 1 of 2)
Derived from the reference map by orthology, which does not show that the pathway is active here.

Reaction sequence 1:
1) Uroporphyrinogen III => Precorrin 2. 2 S-Adenosyl-L-methionine + Uroporphyrinogen III <=> 2 S-Adenosyl-L-homocysteine + Precorrin 2 (R03194, EC 2.1.1.107). Catalysed by uroporphyrin-III C-methyltransferase: BO996_11055; uroporphyrin-III C-methyltransferase: BO996_10400.
2) Precorrin 2 => Precorrin 3A. S-Adenosyl-L-methionine + Precorrin 2 <=> S-Adenosyl-L-homocysteine + Precorrin 3A + H+ (R03948, EC 2.1.1.130). Catalysed by precorrin-2/cobalt-factor-2 C20-methyltransferase: BO996_27425.
3) Precorrin 3A => Precorrin 3B. Precorrin 3A + Oxygen + NADH + H+ <=> Precorrin 3B + NAD+ + H2O (R05217, EC 1.14.13.83). Catalysed by precorrin-3B synthase: BO996_27435.
4) Precorrin 3B => Precorrin 4. S-Adenosyl-L-methionine + Precorrin 3B <=> S-Adenosyl-L-homocysteine + Precorrin 4 (R05180, EC 2.1.1.131). Catalysed by precorrin-3B C17-methyltransferase / cobalt-factor III methyltransferase: BO996_27420.
5) Precorrin 4 => Precorrin 5. S-Adenosyl-L-methionine + Precorrin 4 <=> S-Adenosyl-L-homocysteine + Precorrin 5 (R05181, EC 2.1.1.133). Catalysed by precorrin-4/cobalt-precorrin-4 C11-methyltransferase: BO996_27400.
6) Precorrin 5 => Precorrin 6X. Precorrin 6X + Acetate + S-Adenosyl-L-homocysteine <=> Precorrin 5 + S-Adenosyl-L-methionine + H2O (R05219, EC 2.1.1.152). Catalysed by precorrin-6A synthase: BO996_27395.
7) Precorrin 6X => Precorrin 6Y. Precorrin 6Y + NADP+ <=> Precorrin 6X + NADPH + H+ (R05150, EC 1.3.1.54). Catalysed by precorrin-6A/cobalt-precorrin-6A reductase: BO996_27415.
8) Precorrin 6Y => Precorrin 8X. 2 S-Adenosyl-L-methionine + Precorrin 6Y <=> 2 S-Adenosyl-L-homocysteine + Precorrin 8X + CO2 (R05149, EC 2.1.1.132). Catalysed by precorrin-6B C5,15-methyltransferase / cobalt-precorrin-6B C5,C15-methyltransferase: BO996_27410.
9) Precorrin 8X <=> Hydrogenobyrinate (R05177, EC 5.4.99.61). Catalysed by precorrin-8X/cobalt-precorrin-8 methylmutase: cobH (BO996_27430).
10) Hydrogenobyrinate => Hydrogenobyrinate a,c diamide. Hydrogenobyrinate + 2 L-Glutamine + 2 ATP + 2 H2O <=> Hydrogenobyrinate a,c diamide + 2 Orthophosphate + 2 L-Glutamate + 2 ADP (R05224, EC 6.3.5.9). Catalysed by cobyrinic acid a,c-diamide synthase: BO996_12875.
11) Hydrogenobyrinate a,c diamide => Cob(II)yrinate a,c diamide. Hydrogenobyrinate a,c diamide + Cobalt ion + ATP + H2O <=> Cob(II)yrinate a,c diamide + Orthophosphate + ADP + H+ (R05227, EC 6.6.1.2). Catalysed by cobaltochelatase CobN: BO996_26890; cobaltochelatase CobS: BO996_09190; cobaltochelatase CobT: BO996_09195.

Reaction sequence 2:
1) Cob(II)yrinate a,c diamide => Adenosyl cobyrinate a,c diamide. 2 ATP + 2 Cob(II)yrinate a,c diamide + [Reduced NADPH---hemoprotein reductase] <=> 2 Triphosphate + 2 Adenosyl cobyrinate a,c diamide + [Oxidized NADPH---hemoprotein reductase] (R12184, EC 2.5.1.17). Catalysed by cob(I)alamin adenosyltransferase: BO996_02660; cob(I)alamin adenosyltransferase: BO996_12925.
2) Adenosyl cobyrinate a,c diamide => Adenosyl cobyrinate hexaamide. Adenosyl cobyrinate a,c diamide + 4 L-Glutamine + 4 ATP + 4 H2O <=> Adenosyl cobyrinate hexaamide + 4 L-Glutamate + 4 Orthophosphate + 4 ADP (R05225, EC 6.3.5.10). Catalysed by adenosylcobyric acid synthase: BO996_12945.
3) Adenosyl cobyrinate hexaamide => Adenosyl cobinamide. ATP + Adenosyl cobyrinate hexaamide + (R)-1-Aminopropan-2-ol <=> ADP + Orthophosphate + Adenosyl cobinamide (R07302, EC 6.3.1.10). Catalysed by adenosylcobinamide-phosphate synthase: BO996_12935, BO996_24805.
4) Adenosyl cobinamide => Adenosyl cobinamide phosphate. Adenosyl cobinamide + ATP <=> Adenosyl cobinamide phosphate + ADP (R05221, EC 2.7.1.156). Catalysed by adenosylcobinamide kinase / adenosylcobinamide-phosphate guanylyltransferase: BO996_12880. Alternatively: Adenosyl cobinamide + GTP <=> Adenosyl cobinamide phosphate + GDP (R06558, EC 2.7.1.156). Catalysed by adenosylcobinamide kinase / adenosylcobinamide-phosphate guanylyltransferase: BO996_12880.
- Alternative to steps 3-4: Adenosyl cobyrinate hexaamide => Adenosyl cobinamide phosphate. Adenosyl cobyrinate hexaamide + D-1-Aminopropan-2-ol O-phosphate + ATP <=> Adenosyl cobinamide phosphate + ADP + Orthophosphate (R06529, EC 6.3.1.10). Catalysed by adenosylcobinamide-phosphate synthase: BO996_12935, BO996_24805.
5) Adenosyl cobinamide phosphate => Adenosine-GDP-cobinamide. Adenosyl cobinamide phosphate + GTP <=> Adenosine-GDP-cobinamide + Diphosphate (R05222, EC 2.7.7.62). Catalysed by adenosylcobinamide kinase / adenosylcobinamide-phosphate guanylyltransferase: BO996_12880.
6) New starting compound: Dimethylbenzimidazole => N1-(5-Phospho-alpha-D-ribosyl)-5,6-dimethylbenzimidazole. Nicotinate D-ribonucleotide + Dimethylbenzimidazole <=> Nicotinate + N1-(5-Phospho-alpha-D-ribosyl)-5,6-dimethylbenzimidazole + H+ (R04148, EC 2.4.2.21). Catalysed by nicotinate-nucleotide--dimethylbenzimidazole phosphoribosyltransferase: BO996_12995.
7) N1-(5-Phospho-alpha-D-ribosyl)-5,6-dimethylbenzimidazole => alpha-Ribazole. N1-(5-Phospho-alpha-D-ribosyl)-5,6-dimethylbenzimidazole + H2O <=> alpha-Ribazole + Orthophosphate (R04594, EC 3.1.3.73). Catalysed by alpha-ribazole phosphatase: BO996_26595.
8) Adenosine-GDP-cobinamide + alpha-Ribazole => Cobamide coenzyme. Cobamide coenzyme + GMP <=> Adenosine-GDP-cobinamide + alpha-Ribazole (R05223, EC 2.7.8.26). Catalysed by adenosylcobinamide-GDP ribazoletransferase: BO996_26590.

Reaction sequence 3:
1) GTP => 2,5-Diamino-6-(5-phospho-D-ribosylamino)pyrimidin-4(3H)-one. GTP + 4 H2O <=> Formate + 2,5-Diamino-6-(5-phospho-D-ribosylamino)pyrimidin-4(3H)-one + 2 Orthophosphate (R00425, EC 3.5.4.25). Catalysed by 3,4-dihydroxy 2-butanone 4-phosphate synthase / GTP cyclohydrolase II: BO996_11530.
2) 2,5-Diamino-6-(5-phospho-D-ribosylamino)pyrimidin-4(3H)-one => 5-Amino-6-(5'-phosphoribosylamino)uracil. 2,5-Diamino-6-(5-phospho-D-ribosylamino)pyrimidin-4(3H)-one + H2O <=> 5-Amino-6-(5'-phosphoribosylamino)uracil + Ammonia (R03459, EC 3.5.4.26). Catalysed by diaminohydroxyphosphoribosylaminopyrimidine deaminase / 5-amino-6-(5-phosphoribosylamino)uracil reductase: BO996_23990.
3) 5-Amino-6-(5'-phosphoribosylamino)uracil => 5-Amino-6-(5'-phospho-D-ribitylamino)uracil. 5-Amino-6-(5'-phospho-D-ribitylamino)uracil + NADP+ <=> 5-Amino-6-(5'-phosphoribosylamino)uracil + NADPH + H+ (R03458, EC 1.1.1.193). Catalysed by diaminohydroxyphosphoribosylaminopyrimidine deaminase / 5-amino-6-(5-phosphoribosylamino)uracil reductase: BO996_23990.
4) 5-Amino-6-(5'-phospho-D-ribitylamino)uracil => 5-Amino-6-(1-D-ribitylamino)uracil. 5-Amino-6-(5'-phospho-D-ribitylamino)uracil + H2O <=> 5-Amino-6-(1-D-ribitylamino)uracil + Orthophosphate (R07280, EC 3.1.3.104). Catalysed by FMN hydrolase / 5-amino-6-(5-phospho-D-ribitylamino)uracil phosphatase: BO996_12075.
5) New starting compound: D-Ribulose 5-phosphate => L-3,4-Dihydroxybutan-2-one 4-phosphate. D-Ribulose 5-phosphate <=> L-3,4-Dihydroxybutan-2-one 4-phosphate + Formate (R07281, EC 4.1.99.12). Catalysed by 3,4-dihydroxy 2-butanone 4-phosphate synthase / GTP cyclohydrolase II: BO996_11530.
6) 5-Amino-6-(1-D-ribitylamino)uracil + L-3,4-Dihydroxybutan-2-one 4-phosphate => 6,7-Dimethyl-8-(D-ribityl)lumazine. 5-Amino-6-(1-D-ribitylamino)uracil + L-3,4-Dihydroxybutan-2-one 4-phosphate <=> 6,7-Dimethyl-8-(D-ribityl)lumazine + 2 H2O + Orthophosphate (R04457, EC 2.5.1.78). Catalysed by 6,7-dimethyl-8-ribityllumazine synthase: BO996_10225, BO996_11525.
7) 6,7-Dimethyl-8-(D-ribityl)lumazine => Riboflavin. 2 6,7-Dimethyl-8-(D-ribityl)lumazine <=> Riboflavin + 5-Amino-6-(1-D-ribitylamino)uracil (R00066, EC 2.5.1.9). Catalysed by riboflavin synthase: BO996_26775.
8) Riboflavin => FMN. ATP + Riboflavin <=> ADP + FMN (R00549, EC 2.7.1.26). Catalysed by riboflavin kinase / FMN adenylyltransferase: BO996_25020.
9) FMN => FAD. ATP + FMN <=> Diphosphate + FAD (R00161, EC 2.7.7.2). Catalysed by riboflavin kinase / FMN adenylyltransferase: BO996_25020.

Reaction sequence 4 (genes listed for only part of it):
1) GTP => Formamidopyrimidine nucleoside triphosphate. GTP + H2O <=> Formamidopyrimidine nucleoside triphosphate (R00428, EC 3.5.4.16). Catalysed by GTP cyclohydrolase IA: BO996_25365; GTP cyclohydrolase IB: BO996_16565.
2) Formamidopyrimidine nucleoside triphosphate => 2,5-Diaminopyrimidine nucleoside triphosphate. Formamidopyrimidine nucleoside triphosphate + H2O <=> 2,5-Diaminopyrimidine nucleoside triphosphate + Formate (R05046, EC 3.5.4.16). Catalysed by GTP cyclohydrolase IA: BO996_25365; GTP cyclohydrolase IB: BO996_16565.
3) 2,5-Diaminopyrimidine nucleoside triphosphate <=> 2,5-Diamino-6-(5'-triphosphoryl-3',4'-trihydroxy-2'-oxopentyl)-amino-4-oxopyrimidine (R05048, EC 3.5.4.16). Catalysed by GTP cyclohydrolase IA: BO996_25365; GTP cyclohydrolase IB: BO996_16565.
4) 2,5-Diamino-6-(5'-triphosphoryl-3',4'-trihydroxy-2'-oxopentyl)-amino-4-oxopyrimidine => 7,8-Dihydroneopterin 3'-triphosphate. 7,8-Dihydroneopterin 3'-triphosphate + H2O <=> 2,5-Diamino-6-(5'-triphosphoryl-3',4'-trihydroxy-2'-oxopentyl)-amino-4-oxopyrimidine (R04639, EC 3.5.4.16). Catalysed by GTP cyclohydrolase IA: BO996_25365; GTP cyclohydrolase IB: BO996_16565.
5) 7,8-Dihydroneopterin 3'-triphosphate => Dihydroneopterin phosphate. 7,8-Dihydroneopterin 3'-triphosphate + H2O <=> Dihydroneopterin phosphate + Diphosphate (R04638, EC 3.6.1.67). Catalysed by dihydroneopterin triphosphate diphosphatase: BO996_25375.
6) Dihydroneopterin phosphate => 7,8-Dihydroneopterin. Reaction R04621. No gene is listed for this step.
- Alternative to steps 5-6: 7,8-Dihydroneopterin 3'-triphosphate => 7,8-Dihydroneopterin. 7,8-Dihydroneopterin 3'-triphosphate + 3 H2O <=> 7,8-Dihydroneopterin + 3 Orthophosphate (R04620, EC 3.1.3.1). Catalysed by alkaline phosphatase: BO996_25925, BO996_25930; alkaline phosphatase D: BO996_11005, BO996_18475, BO996_23160.
7) 7,8-Dihydroneopterin => 6-(Hydroxymethyl)-7,8-dihydropterin. 7,8-Dihydroneopterin <=> Glycolaldehyde + 6-(Hydroxymethyl)-7,8-dihydropterin (R03504, EC 4.1.2.25). Catalysed by 7,8-dihydroneopterin aldolase/epimerase/oxygenase: BO996_06355.
8) 6-(Hydroxymethyl)-7,8-dihydropterin => 6-Hydroxymethyl-7,8-dihydropterin diphosphate. ATP + 6-(Hydroxymethyl)-7,8-dihydropterin <=> AMP + 6-Hydroxymethyl-7,8-dihydropterin diphosphate (R03503, EC 2.7.6.3). Catalysed by 2-amino-4-hydroxy-6-hydroxymethyldihydropteridine diphosphokinase: BO996_10195.
9) From the product of step 7: 6-(Hydroxymethyl)-7,8-dihydropterin => Dihydropteroate. 6-(Hydroxymethyl)-7,8-dihydropterin + 4-Aminobenzoate <=> Dihydropteroate + H2O (R03066, EC 2.5.1.15). Catalysed by dihydropteroate synthase: BO996_22565.
10) From the product of step 8: 6-Hydroxymethyl-7,8-dihydropterin diphosphate => Dihydropteroate. 6-Hydroxymethyl-7,8-dihydropterin diphosphate + 4-Aminobenzoate <=> Diphosphate + Dihydropteroate (R03067, EC 2.5.1.15). Catalysed by dihydropteroate synthase: BO996_22565.
11) Dihydropteroate => Dihydrofolate. ATP + Dihydropteroate + L-Glutamate <=> ADP + Orthophosphate + Dihydrofolate (R02237, EC 6.3.2.12, 6.3.2.17). Catalysed by dihydrofolate synthase / folylpolyglutamate synthase: BO996_21760.
12) Dihydrofolate <=> Tetrahydrofolate. Tetrahydrofolate + NAD+ <=> Dihydrofolate + NADH + H+ (R00936, EC 1.5.1.3). Catalysed by dihydrofolate reductase: BO996_22820. Alternatively: Tetrahydrofolate + NADP+ <=> Dihydrofolate + NADPH + H+ (R00939, EC 1.5.1.3). Catalysed by dihydrofolate reductase: BO996_22820.

Reaction sequence 5:
1) UMP <=> UDP. ATP + UMP <=> ADP + UDP (R00158, EC 2.7.4.22). Catalysed by uridylate kinase: BO996_22675.
2) UDP <=> UTP. ATP + UDP <=> ADP + UTP (R00156, EC 2.7.4.6). Catalysed by nucleoside-diphosphate kinase: BO996_23115.
3) UTP => CTP. ATP + UTP + Ammonia <=> ADP + Orthophosphate + CTP (R00571, EC 6.3.4.2). Catalysed by CTP synthase: BO996_23535. Alternatively: ATP + UTP + L-Glutamine + H2O <=> ADP + Orthophosphate + CTP + L-Glutamate (R00573, EC 6.3.4.2). Catalysed by CTP synthase: BO996_23535.
4) CTP <=> CDP. ATP + CDP <=> ADP + CTP (R00570, EC 2.7.4.6). Catalysed by nucleoside-diphosphate kinase: BO996_23115.

Reaction sequence 6:
1) L-Valine <=> 3-Methyl-2-oxobutanoic acid. L-Valine + 2-Oxoglutarate <=> 3-Methyl-2-oxobutanoic acid + L-Glutamate (R01214, EC 2.6.1.42). Catalysed by branched-chain amino acid aminotransferase: BO996_01390.
2) 3-Methyl-2-oxobutanoic acid => 2-Dehydropantoate. 5,10-Methylenetetrahydrofolate + 3-Methyl-2-oxobutanoic acid + H2O <=> Tetrahydrofolate + 2-Dehydropantoate (R01226, EC 2.1.2.11). Catalysed by 3-methyl-2-oxobutanoate hydroxymethyltransferase: BO996_08620.
3) 2-Dehydropantoate => (R)-Pantoate. (R)-Pantoate + NADP+ <=> 2-Dehydropantoate + NADPH + H+ (R02472, EC 1.1.1.169). Catalysed by 2-dehydropantoate 2-reductase: BO996_07760, BO996_08485, BO996_20335, BO996_23255.
4) New starting compound: L-Aspartate => beta-Alanine. L-Aspartate <=> beta-Alanine + CO2 (R00489, EC 4.1.1.11). Catalysed by aspartate 1-decarboxylase: BO996_08685.
5) (R)-Pantoate + beta-Alanine => Pantothenate. ATP + (R)-Pantoate + beta-Alanine <=> AMP + Diphosphate + Pantothenate (R02473, EC 6.3.2.1). Catalysed by pantoate--beta-alanine ligase: BO996_08615.

Reaction sequence 7:
1) Pantothenate => D-4'-Phosphopantothenate. ATP + Pantothenate <=> ADP + D-4'-Phosphopantothenate (R03018, EC 2.7.1.33). Catalysed by type III pantothenate kinase: BO996_06610.
2) D-4'-Phosphopantothenate => (R)-4'-Phosphopantothenoyl-L-cysteine. CTP + D-4'-Phosphopantothenate + L-Cysteine <=> CMP + Diphosphate + (R)-4'-Phosphopantothenoyl-L-cysteine (R04231, EC 6.3.2.5). Catalysed by phosphopantothenoylcysteine decarboxylase / phosphopantothenate---cysteine ligase: BO996_23530.
3) (R)-4'-Phosphopantothenoyl-L-cysteine => Pantetheine 4'-phosphate. (R)-4'-Phosphopantothenoyl-L-cysteine <=> Pantetheine 4'-phosphate + CO2 (R03269, EC 4.1.1.36). Catalysed by phosphopantothenoylcysteine decarboxylase / phosphopantothenate---cysteine ligase: BO996_23530.
4) Pantetheine 4'-phosphate => Dephospho-CoA. ATP + Pantetheine 4'-phosphate <=> Diphosphate + Dephospho-CoA (R03035, EC 2.7.7.3). Catalysed by pantetheine-phosphate adenylyltransferase: BO996_08520.
5) Dephospho-CoA => CoA. ATP + Dephospho-CoA <=> ADP + CoA (R00130, EC 2.7.1.24). Catalysed by dephospho-CoA kinase: BO996_25575.

Reaction sequence 8:
1) Pimeloyl-[acyl-carrier protein] => 8-Amino-7-oxononanoate. Pimeloyl-[acyl-carrier protein] + L-Alanine <=> 8-Amino-7-oxononanoate + Acyl-carrier protein + CO2 (R10124, EC 2.3.1.47). Catalysed by 8-amino-7-oxononanoate synthase: BO996_08670.
2) New starting compound: Pimeloyl-CoA => 8-Amino-7-oxononanoate. Pimeloyl-CoA + L-Alanine <=> 8-Amino-7-oxononanoate + CoA + CO2 (R03210, EC 2.3.1.47). Catalysed by 8-amino-7-oxononanoate synthase: BO996_08670.
3) 8-Amino-7-oxononanoate => 7,8-Diaminononanoate. S-Adenosyl-L-methionine + 8-Amino-7-oxononanoate <=> S-Adenosyl-4-methylthio-2-oxobutanoate + 7,8-Diaminononanoate (R03231, EC 2.6.1.62). Catalysed by adenosylmethionine---8-amino-7-oxononanoate aminotransferase: BO996_08680.
4) 7,8-Diaminononanoate => Dethiobiotin. ATP + 7,8-Diaminononanoate + CO2 <=> ADP + Orthophosphate + Dethiobiotin (R03182, EC 6.3.3.3). Catalysed by dethiobiotin synthetase: BO996_08675.
5) Dethiobiotin => Biotin. Dethiobiotin + Sulfur donor + 2 S-Adenosyl-L-methionine + 2 e- + 2 H+ <=> Biotin + 2 L-Methionine + 2 5'-Deoxyadenosine (R01078, EC 2.8.1.6). Catalysed by biotin synthase: BO996_17165.

Reaction sequence 9:
1) IMP => N6-(1,2-Dicarboxyethyl)-AMP. GTP + IMP + L-Aspartate <=> GDP + Orthophosphate + N6-(1,2-Dicarboxyethyl)-AMP (R01135, EC 6.3.4.4). Catalysed by adenylosuccinate synthase: BO996_23045.
2) N6-(1,2-Dicarboxyethyl)-AMP => AMP. N6-(1,2-Dicarboxyethyl)-AMP <=> Fumarate + AMP (R01083, EC 4.3.2.2). Catalysed by adenylosuccinate lyase: BO996_04330.
3) AMP => ADP. ATP + AMP <=> 2 ADP (R00127, EC 2.7.4.3). Catalysed by adenylate kinase: BO996_16105.
4) ADP => ATP. ATP + NDP <=> ADP + Nucleoside triphosphate (R00331, EC 2.7.4.6). Catalysed by nucleoside-diphosphate kinase: BO996_23115.

Reaction sequence 10:
1) Octanoyl-[acp] => [Lipoyl-carrier protein E2]-N6-octanoyl-L-lysine. Octanoyl-[acp] + Lipoyl-carrier protein E2 <=> [Lipoyl-carrier protein E2]-N6-octanoyl-L-lysine + Acyl-carrier protein (R12427, EC 2.3.1.181). Catalysed by lipoyl(octanoyl) transferase: BO996_00890.
2) [Lipoyl-carrier protein E2]-N6-octanoyl-L-lysine => Enzyme N6-(dihydrolipoyl)lysine. [Lipoyl-carrier protein E2]-N6-octanoyl-L-lysine + [Fe-S] cluster scaffold protein carrying a [4Fe-4S]2+ cluster + 2 S-Adenosyl-L-methionine + 2 Reduced [2Fe-2S] ferredoxin + 8 H+ <=> Enzyme N6-(dihydrolipoyl)lysine + [Fe-S] cluster scaffold protein + 2 Hydrogen sulfide + 4 Fe2+ + 2 L-Methionine + 2 5'-Deoxyadenosine + 2 Oxidized [2Fe-2S] ferredoxin (R12423, EC 2.8.1.8). Catalysed by lipoyl synthase: BO996_00895.
3) From the substrate of step 1: Octanoyl-[acp] => [Glycine cleavage system H]-N6-octanoyl-L-lysine. Octanoyl-[acp] + Glycine cleavage system H <=> [Glycine cleavage system H]-N6-octanoyl-L-lysine + Acyl-carrier protein (R12428, EC 2.3.1.181). Catalysed by lipoyl(octanoyl) transferase: BO996_00890.
4) [Glycine cleavage system H]-N6-octanoyl-L-lysine => Dihydrolipoylprotein. [Glycine cleavage system H]-N6-octanoyl-L-lysine + [Fe-S] cluster scaffold protein carrying a [4Fe-4S]2+ cluster + 2 S-Adenosyl-L-methionine + 2 Reduced [2Fe-2S] ferredoxin + 8 H+ <=> Dihydrolipoylprotein + [Fe-S] cluster scaffold protein + 2 Hydrogen sulfide + 4 Fe2+ + 2 L-Methionine + 2 5'-Deoxyadenosine + 2 Oxidized [2Fe-2S] ferredoxin (R12424, EC 2.8.1.8). Catalysed by lipoyl synthase: BO996_00895.

Reaction sequence 11:
1) L-Glutamate => gamma-L-Glutamyl-L-cysteine. ATP + L-Glutamate + L-Cysteine <=> ADP + Orthophosphate + gamma-L-Glutamyl-L-cysteine (R00894, EC 6.3.2.2). Catalysed by glutamate---cysteine ligase: BO996_03300, BO996_11550.
2) gamma-L-Glutamyl-L-cysteine => Glutathione. ATP + gamma-L-Glutamyl-L-cysteine + Glycine <=> ADP + Orthophosphate + Glutathione (R00497, EC 6.3.2.3). Catalysed by glutathione synthase: BO996_03315.

Reaction sequence 12 (genes listed for only part of it):
1) Uroporphyrinogen III => Precorrin 2. Reaction R03194 (BO996_11055, BO996_10400), as in step 1 of reaction sequence 1.
2) Precorrin 2 => Sirohydrochlorin. Reaction R03947. No gene is listed for this step.
3) Sirohydrochlorin => Cobalt-sirohydrochlorin. Sirohydrochlorin + Cobalt ion <=> Cobalt-sirohydrochlorin + 2 H+ (R05807, EC 4.99.1.3). Catalysed by sirohydrochlorin cobaltochelatase: BO996_16025.
4) Cobalt-sirohydrochlorin => Cobalt-factor III. Cobalt-sirohydrochlorin + S-Adenosyl-L-methionine <=> Cobalt-factor III + S-Adenosyl-L-homocysteine (R05808, EC 2.1.1.151). Catalysed by precorrin-2/cobalt-factor-2 C20-methyltransferase: BO996_27425.
5) Cobalt-factor III => Cobalt-precorrin 4. S-Adenosyl-L-methionine + Cobalt-factor III + Reduced acceptor <=> S-Adenosyl-L-homocysteine + Cobalt-precorrin 4 + Acceptor (R11580, EC 2.1.1.272). Catalysed by precorrin-3B C17-methyltransferase / cobalt-factor III methyltransferase: BO996_27420.
6) Cobalt-precorrin 4 => Cobalt-precorrin 5A. Cobalt-precorrin 4 + S-Adenosyl-L-methionine <=> Cobalt-precorrin 5A + S-Adenosyl-L-homocysteine (R05810, EC 2.1.1.271). Catalysed by precorrin-4/cobalt-precorrin-4 C11-methyltransferase: BO996_27400.
7) Cobalt-precorrin 5A => Cobalt-precorrin 5B. Cobalt-precorrin 5A + H2O <=> Cobalt-precorrin 5B + Acetaldehyde (R07772, EC 3.7.1.12). Catalysed by cobalt-precorrin 5A hydrolase: BO996_27405.
8) Cobalt-precorrin 5B => Cobalt-precorrin 6. Reaction R07773. No gene is listed for this step.
9) Cobalt-precorrin 6 => Cobalt-dihydro-precorrin 6. Cobalt-precorrin 6 + NADH + H+ <=> Cobalt-dihydro-precorrin 6 + NAD+ (R05812, EC 1.3.1.106). Catalysed by precorrin-6A/cobalt-precorrin-6A reductase: BO996_27415.
10) Cobalt-dihydro-precorrin 6 => Cobalt-precorrin 7. Cobalt-dihydro-precorrin 6 + S-Adenosyl-L-methionine <=> Cobalt-precorrin 7 + S-Adenosyl-L-homocysteine + CO2 (R07774, EC 2.1.1.196). Catalysed by precorrin-6B C5,15-methyltransferase / cobalt-precorrin-6B C5,C15-methyltransferase: BO996_27410.
11) Cobalt-precorrin 7 => Cobalt-precorrin 8. Cobalt-precorrin 7 + S-Adenosyl-L-methionine <=> Cobalt-precorrin 8 + S-Adenosyl-L-homocysteine (R07775, EC 2.1.1.289). Catalysed by precorrin-6B C5,15-methyltransferase / cobalt-precorrin-6B C5,C15-methyltransferase: BO996_27410.
12) Cobalt-precorrin 8 <=> Cobyrinate (R05814, EC 5.4.99.60). Catalysed by precorrin-8X/cobalt-precorrin-8 methylmutase: cobH.
13) Cobyrinate => Cob(II)yrinate a,c diamide. Cobyrinate + 2 L-Glutamine + 2 ATP + 2 H2O <=> Cob(II)yrinate a,c diamide + 2 L-Glutamate + 2 ADP + 2 Orthophosphate (R05815, EC 6.3.5.11). Catalysed by cobyrinic acid a,c-diamide synthase: BO996_12875.

Reaction sequence 13 (genes listed for only part of it):
1) L-Glutamate => L-Glutamyl-tRNA(Glu). tRNA(Glu) + L-Glutamate + ATP <=> L-Glutamyl-tRNA(Glu) + Diphosphate + AMP (R05578, EC 6.1.1.17). Catalysed by glutamyl-tRNA synthetase: BO996_21735.
2) L-Glutamyl-tRNA(Glu) => (S)-4-Amino-5-oxopentanoate. L-Glutamyl-tRNA(Glu) + NADPH + H+ <=> (S)-4-Amino-5-oxopentanoate + tRNA(Glu) + NADP+ (R04109, EC 1.2.1.70). Catalysed by glutamyl-tRNA reductase: BO996_25490.
3) (S)-4-Amino-5-oxopentanoate => 5-Aminolevulinate. 5-Aminolevulinate <=> (S)-4-Amino-5-oxopentanoate (R02272, EC 5.4.3.8). Catalysed by glutamate-1-semialdehyde 2,1-aminomutase: BO996_07870.
4) 5-Aminolevulinate => Porphobilinogen. 2 5-Aminolevulinate <=> Porphobilinogen + 2 H2O (R00036, EC 4.2.1.24). Catalysed by porphobilinogen synthase: BO996_01045.
5) Porphobilinogen => Hydroxymethylbilane. Reaction R00084. No gene is listed for this step.
6) Hydroxymethylbilane => Uroporphyrinogen III. Hydroxymethylbilane <=> Uroporphyrinogen III + H2O (R03165, EC 4.2.1.75). Catalysed by uroporphyrinogen-III synthase: BO996_10405.
7) Uroporphyrinogen III => Coproporphyrinogen III. Uroporphyrinogen III <=> Coproporphyrinogen III + 4 CO2 (R03197, EC 4.1.1.37). Catalysed by uroporphyrinogen decarboxylase: BO996_00430.
8) Coproporphyrinogen III => Protoporphyrinogen IX. Coproporphyrinogen III + Oxygen <=> Protoporphyrinogen IX + 2 CO2 + 2 H2O (R03220, EC 1.3.3.3). Catalysed by coproporphyrinogen III oxidase: BO996_15940. Alternatively: Coproporphyrinogen III + 2 S-Adenosyl-L-methionine <=> Protoporphyrinogen IX + 2 CO2 + 2 L-Methionine + 2 5'-Deoxyadenosine (R06895, EC 1.3.98.3). Catalysed by oxygen-independent coproporphyrinogen III oxidase: BO996_12840.
9) Protoporphyrinogen IX => Protoporphyrin. Protoporphyrinogen IX + 3 Acceptor <=> Protoporphyrin + 3 Reduced acceptor (R12605, EC 1.3.99.-). Catalysed by protoporphyrinogen IX oxidase: BO996_01040.
10) Protoporphyrin => Heme. Protoporphyrin + Fe2+ <=> Heme + 2 H+ (R00310, EC 4.98.1.1). Catalysed by protoporphyrin/coproporphyrin ferrochelatase: BO996_12070.

The pathway described above: Biosynthesis of cofactors - Delftia sp. HK171
KEGG pathway dhk01240
Class: Pathway map
